One subsystem of Lactobacillus fructivorans KCTC 3543 = DSM 20203 (Tjmoutinho/Lactobacillus), a genome-scale metabolic model of Fructilactobacillus fructivorans: 6 reactions and 6 genes.
The model file names no subsystems; reactions are grouped by the subsystem or pathway that their identifiers have in BiGG, VMH, KEGG or MetaCyc, so a group may be only a fragment of its pathway.

- Xylose <-> D-Lyxulose in the cytosol. D-xylose aldose-ketose-isomerase (EC 5.3.1.5), encoded by 941770_._4_._peg_._818.
- ATP + D-Lyxulose <-> ADP + H+ + D-Xylulose5-phosphate in the cytosol. ATP:D-xylulose 5-phosphotransferase (EC 2.7.1.17), encoded by 941770_._4_._peg_._565.
- UTP + Glucose-1-phosphate <-> PPi + UDP-glucose in the cytosol. UTP:alpha-D-glucose-1-phosphate uridylyltransferase (EC 2.7.7.9), encoded by 941770_._4_._peg_._759.
- NADP + L-Lyxitol <-> NADPH + H+ + L-Arabinose in the cytosol. L-Arabitol:NADP+ 1-oxidoreductase (EC 1.1.1.21), encoded by 941770_._4_._peg_._676.
- L-Arabinose <-> L-Ribulose in the cytosol. L-Arabinose aldose-ketose-isomerase (EC 5.3.1.4), encoded by 941770_._4_._peg_._1023.
- L-Xylulose 1-phosphate <-> Glycerone-phosphate + Glycolaldehyde in the cytosol. L-xylulose 1-phosphate glycolaldehyde-lyase (glycerone-phosphate-forming) (EC 4.1.2.19), encoded by 941770_._4_._peg_._1036.

Genes: 941770_._4_._peg_._565, 941770_._4_._peg_._1023, 941770_._4_._peg_._818, 941770_._4_._peg_._759, 941770_._4_._peg_._676, 941770_._4_._peg_._1036

Subsystem: Pentose and glucuronate interconversions